One subsystem of 174.80 (emmamglass/PATHGENN), a genome-scale metabolic model of Leptospira borgpetersenii: 5 reactions and 4 genes.
The model file names no subsystems; reactions are grouped by the subsystem or pathway that their identifiers have in BiGG, VMH, KEGG or MetaCyc, so a group may be only a fragment of its pathway.
Gene identifiers with a prefix, such as lbj:LBJ_0847, appear to be sequence matches in KEGG and can belong to other species.

1. 5alpha-cholest-7-en-3beta-ol, NAD(P)H:oxygen 5-oxidoreductase, EC 1.14.21.6
   Episterol + NADP <=> 5-Dehydroepisterol + NADPH + H+  (cytosol)
   Genes: lbj:LBJ_0847 or hch:HCH_01597 or labr:CHH27_17525

2. R07491, EC 1.14.21.6, 1.3.3.-
   Episterol <=> 2 H+ + 5-Dehydroepisterol  (cytosol)
   Genes: lbj:LBJ_0847 or hch:HCH_01597 or labr:CHH27_17525

3. rxn07317, EC 1.14.21.6
   delta7-Avenasterol <=> 5-Dehydroavenasterol + 2 H+  (cytosol)
   Genes: lbj:LBJ_0847 or hch:HCH_01597 or labr:CHH27_17525

4. Delta7-Sterol-C5(6)-Desaturase, EC 1.14.21.6
   Lathosterol + NADPH + O2 + H+ => Provitamin D3 + 2 H2O + NADP  (cytosol)
   Genes: lbj:LBJ_0847 or hch:HCH_01597 or labr:CHH27_17525

5. cholesterol ester acylhydrolase, EC 3.1.1.13
   Cholesterol ester + H2O <=> Carboxylic acid + H+ + Cholesterol  (cytosol)
   Genes: lbj:LBJ_2710

Genes: lbj:LBJ_0847, hch:HCH_01597, labr:CHH27_17525, lbj:LBJ_2710

Subsystem: Steroid biosynthesis